Sphingolipid metabolism in Saccharomyces cerevisiae S288C
Subsystem of iaz_sbml3 (SystemsBioinformatics/cbmpy), a genome-scale metabolic model of Saccharomyces cerevisiae S288C. It holds 59 reactions and 18 genes.
The model file names no subsystems; reactions are grouped by the subsystem or pathway that their identifiers have in BiGG, VMH, KEGG or MetaCyc, so a group may be only a fragment of its pathway.

- H2O + Phytosphingosine 1 phosphate -> Phosphate + Phytosphingosine in the endoplasmic_Reticulum. sphingoid base phosphate phosphatase phytosphingosine 1 phosphate endoplasmic reticulum (EC 3.1.3), encoded by LCB3 [YJL134W] or YSR3 [YKR053C].
- Ceramide 2 Phytosphingosinen C240 + CoA + H <-> Phytosphingosine + tetracosanoyl CoA n C240CoA in the endoplasmic_Reticulum. alkaline ceramidase ceramide 2 endoplasmic reticulum, encoded by YDC1 [YPL087W] or YPC1 [YBR183W].
- Hexacosanoyl CoA n C260CoA + Phytosphingosine -> Ceramide 2 Phytosphingosinen C260 + CoA + H in the endoplasmic_Reticulum. Ceramide 2 synthase 26C endoplasmic reticular, encoded by LAG1 [YHL003C] or LAC1 [YKL008C] or YPC1 [YBR183W]. Closed in the default model.
- Ceramide 2 Phytosphingosinen C260 + CoA + H <-> Hexacosanoyl CoA n C260CoA + Phytosphingosine in the endoplasmic_Reticulum. alkaline ceramidase ceramide 2 endoplasmic reticulum, encoded by YDC1 [YPL087W] or YPC1 [YBR183W].
- Ceramide 1 Sphinganinen C260 + CoA + H <-> Hexacosanoyl CoA n C260CoA + Sphinganine in the endoplasmic_Reticulum. alkaline ceramidase ceramide 1 endoplasmic reticulum, encoded by YDC1 [YPL087W].
- Hexacosanoyl CoA n C260CoA + Sphinganine -> Ceramide 1 Sphinganinen C260 + CoA + H in the endoplasmic_Reticulum. Ceramide 1 synthase 26C endoplasmic reticular, encoded by LAG1 [YHL003C] or LAC1 [YKL008C] or YDC1 [YPL087W]. Closed in the default model.
- Sphinganine + tetracosanoyl CoA n C240CoA -> Ceramide 1 Sphinganinen C240 + CoA + H in the endoplasmic_Reticulum. Ceramide 1 synthase 24C endoplasmic reticular, encoded by LAG1 [YHL003C] or LAC1 [YKL008C] or YDC1 [YPL087W]. Closed in the default model.
- Ceramide 1 Sphinganinen C240 + CoA + H <-> Sphinganine + tetracosanoyl CoA n C240CoA in the endoplasmic_Reticulum. alkaline ceramidase ceramide 1 endoplasmic reticulum, encoded by YDC1 [YPL087W].
- Phytosphingosine + tetracosanoyl CoA n C240CoA -> Ceramide 2 Phytosphingosinen C240 + CoA + H in the endoplasmic_Reticulum. Ceramide 2 synthase 24C endoplasmic reticular, encoded by LAG1 [YHL003C] or LAC1 [YKL008C] or YPC1 [YBR183W]. Closed in the default model.
- H + Palmitoyl CoA n C160CoA + L Serine -> 3 Dehydrosphinganine + CO2 + CoA in the cytosol. serine C palmitoyltransferase (EC 2.3.1.50), no gene assigned.
- 3 Dehydrosphinganine + H + Nicotinamide adenine dinucleotide phosphate reduced -> NADP+ + Sphinganine in the cytosol. 3 Dehydrosphinganine reductase (EC 1.1.1.102), encoded by TSC10 [YBR265W].
- Hexacosanoyl CoA n C260CoA + Sphinganine -> Ceramide 1 Sphinganinen C260 + CoA + H in the cytosol. Ceramide 1 synthase 26C, encoded by LAC1 [YKL008C] or LAG1 [YHL003C].
- Ceramide 1 Sphinganinen C260 + 0.01 phosphatidyl 1D myo inositol yeast specific -> 0.01 1 2 Diacylglycerol yeast specific + 0.01 Inositol phosphorylceramide ceramide 1 26C yeast specific in the cytosol. Inositol phosphorylceramide synthase ceramide 1 26C yeast specific, encoded by AUR1 [YKL004W].
- H2O + 0.01 Inositol phosphorylceramide ceramide 1 26C yeast specific -> Ceramide 1 Sphinganinen C260 + H + 1D myo Inositol 1 phosphate in the cytosol. inositol phosphorylceramide ceramide 1 26C phospholipase C, encoded by ISC1 [YER019W].
- GDP D mannose + 0.01 Inositol phosphorylceramide ceramide 1 26C yeast specific -> GDP + H + 0.01 mannose inositol phosphorylceramide ceramide 1 26C yeast specific in the cytosol. mannose inositol phosphorylceramide synthase ceramide 1 26C yeast specific, encoded by (CSG2 [YBR036C] and SUR1 [YPL057C]) or (CSG2 [YBR036C] and CSH1 [YBR161W]).
- 0.01 mannose inositol phosphorylceramide ceramide 1 26C yeast specific + 0.01 phosphatidyl 1D myo inositol yeast specific -> 0.01 1 2 Diacylglycerol yeast specific + 0.01 mannose inositol P 2 ceramide ceramide 1 26C yeast specific in the cytosol. mannose inositol P 2 ceramide synthase ceramide 1 26C yeast specific, encoded by IPT1 [YDR072C].
- H2O + 0.01 mannose inositol P 2 ceramide ceramide 1 26C yeast specific -> Ceramide 1 Sphinganinen C260 + H + Mannose inositol P 2 in the cytosol. Mannose inositol P 2 ceramide ceramide 1 26C phospholipase C, encoded by ISC1 [YER019W].
- H2O + 0.01 mannose inositol phosphorylceramide ceramide 1 26C yeast specific -> Ceramide 1 Sphinganinen C260 + H + mannose 1D myo Inositol 1 phosphate in the cytosol. Mannose inositol phosphorylceramide ceramide 1 26C phospholipase C, encoded by ISC1 [YER019W].
- Sphinganine + tetracosanoyl CoA n C240CoA -> Ceramide 1 Sphinganinen C240 + CoA + H in the cytosol. Ceramide 1 synthase 24C, encoded by LAC1 [YKL008C] or LAG1 [YHL003C].
- Ceramide 1 Sphinganinen C240 + 0.01 phosphatidyl 1D myo inositol yeast specific -> 0.01 1 2 Diacylglycerol yeast specific + 0.01 Inositol phosphorylceramide ceramide 1 24C yeast specific in the cytosol. Inositol phosphorylceramide synthase ceramide 1 24C yeast specific, encoded by AUR1 [YKL004W].
- GDP D mannose + 0.01 Inositol phosphorylceramide ceramide 1 24C yeast specific -> GDP + H + 0.01 mannose inositol phosphorylceramide ceramide 1 24C yeast specific in the cytosol. mannose inositiol phophorylceramide synthase ceramide 1 24C yeast specific, encoded by (CSG2 [YBR036C] and SUR1 [YPL057C]) or (CSG2 [YBR036C] and CSH1 [YBR161W]).
- H2O + 0.01 mannose inositol phosphorylceramide ceramide 1 24C yeast specific -> Ceramide 1 Sphinganinen C240 + H + mannose 1D myo Inositol 1 phosphate in the cytosol. Mannose inositol phosphorylceramide ceramide 1 24C phospholipase C, encoded by ISC1 [YER019W].
- 0.01 mannose inositol phosphorylceramide ceramide 1 24C yeast specific + 0.01 phosphatidyl 1D myo inositol yeast specific -> 0.01 1 2 Diacylglycerol yeast specific + 0.01 mannose inositol P 2 ceramide ceramide 1 24C yeast specific in the cytosol. mannose inositol P 2 ceramide synthase ceramide 1 24C yeast specific, encoded by IPT1 [YDR072C].
- H2O + 0.01 mannose inositol P 2 ceramide ceramide 1 24C yeast specific -> Ceramide 1 Sphinganinen C240 + H + Mannose inositol P 2 in the cytosol. Mannose inositol P 2 ceramide ceramide 1 24C phospholipase C, encoded by ISC1 [YER019W].
- H2O + 0.01 Inositol phosphorylceramide ceramide 1 24C yeast specific -> Ceramide 1 Sphinganinen C240 + H + 1D myo Inositol 1 phosphate in the cytosol. inositol phosphorylceramide ceramide 1 24C phospholipase C, encoded by ISC1 [YER019W].
- H + Nicotinamide adenine dinucleotide phosphate reduced + O2 + Sphinganine -> H2O + NADP+ + Phytosphingosine in the cytosol. Phytosphingosine synthesis (EC 1.14.13.169), encoded by SUR2 [YDR297W].
- Phytosphingosine + tetracosanoyl CoA n C240CoA -> Ceramide 2 Phytosphingosinen C240 + CoA + H in the cytosol. Ceramide 2 synthase 24C, encoded by LAC1 [YKL008C] or LAG1 [YHL003C].
- Ceramide 2 Phytosphingosinen C240 + 0.01 phosphatidyl 1D myo inositol yeast specific -> 0.01 1 2 Diacylglycerol yeast specific + 0.01 Inositol phosphorylceramide ceramide 2 24C yeast specific in the cytosol. Inositol phosphorylceramide synthase ceramide 2 24C yeast specific, encoded by AUR1 [YKL004W].
- GDP D mannose + 0.01 Inositol phosphorylceramide ceramide 2 24C yeast specific -> GDP + H + 0.01 mannose inositol phosphorylceramide ceramide 2 24C yeast specific in the cytosol. mannose inositol phosphorylceramide synthase ceramide 2 24C yeast specific, encoded by (CSG2 [YBR036C] and SUR1 [YPL057C]) or (CSG2 [YBR036C] and CSH1 [YBR161W]).
- 0.01 mannose inositol phosphorylceramide ceramide 2 24C yeast specific + 0.01 phosphatidyl 1D myo inositol yeast specific -> 0.01 1 2 Diacylglycerol yeast specific + 0.01 mannose inositol P 2 ceramide ceramide 2 24C yeast specific in the cytosol. mannose inositol P 2 ceramide synthase ceramide 2 26C yeast specific, encoded by IPT1 [YDR072C].
- H2O + 0.01 mannose inositol P 2 ceramide ceramide 2 24C yeast specific -> Ceramide 2 Phytosphingosinen C240 + H + Mannose inositol P 2 in the cytosol. Mannose inositol P 2 ceramide ceramide 2 24C phospholipase C, encoded by ISC1 [YER019W].
- Ceramide 2 Phytosphingosinen C240 + H + Nicotinamide adenine dinucleotide phosphate reduced + O2 -> Ceramide 3 Phytosphingosinen C240OH + H2O + NADP+ in the cytosol. Ceramide 3 synthase 24C, encoded by SCS7 [YMR272C].
- Ceramide 3 Phytosphingosinen C240OH + 0.01 phosphatidyl 1D myo inositol yeast specific -> 0.01 1 2 Diacylglycerol yeast specific + 0.01 Inositol phosphorylceramide ceramide 3 24C yeast specific in the cytosol. Inositol phosphorylceramide synthase ceramide 3 24C yeast specific, encoded by AUR1 [YKL004W].
- H2O + 0.01 Inositol phosphorylceramide ceramide 3 24C yeast specific -> Ceramide 3 Phytosphingosinen C240OH + H + 1D myo Inositol 1 phosphate in the cytosol. inositol phosphorylceramide ceramide 3 24C phospholipase C, encoded by ISC1 [YER019W].
- GDP D mannose + 0.01 Inositol phosphorylceramide ceramide 3 24C yeast specific -> GDP + H + 0.01 mannose inositol phosphorylceramide ceramide 3 24C yeast specific in the cytosol. mannose inositol phosphorylceramide synthase ceramide 3 24C yeast specific, encoded by (CSG2 [YBR036C] and SUR1 [YPL057C]) or (CSG2 [YBR036C] and CSH1 [YBR161W]).
- 0.01 mannose inositol phosphorylceramide ceramide 3 24C yeast specific + 0.01 phosphatidyl 1D myo inositol yeast specific -> 0.01 1 2 Diacylglycerol yeast specific + 0.01 mannose inositol P 2 ceramide ceramide 3 24C yeast specific in the cytosol. mannose inositol P 2 ceramide synthase ceramide 3 24C yeast specific, encoded by IPT1 [YDR072C].
- H2O + 0.01 mannose inositol P 2 ceramide ceramide 3 24C yeast specific -> Ceramide 3 Phytosphingosinen C240OH + H + Mannose inositol P 2 in the cytosol. Mannose inositol P 2 ceramide ceramide 3 24C phospholipase C, encoded by ISC1 [YER019W].
- H2O + 0.01 mannose inositol phosphorylceramide ceramide 3 24C yeast specific -> Ceramide 3 Phytosphingosinen C240OH + H + mannose 1D myo Inositol 1 phosphate in the cytosol. Mannose inositol phosphorylceramide ceramide 3 24C phospholipase C, encoded by ISC1 [YER019W].
- H2O + 0.01 mannose inositol phosphorylceramide ceramide 2 24C yeast specific -> Ceramide 2 Phytosphingosinen C240 + H + mannose 1D myo Inositol 1 phosphate in the cytosol. Mannose inositol phosphorylceramide ceramide 2 24C phospholipase C, encoded by ISC1 [YER019W].
- H2O + 0.01 Inositol phosphorylceramide ceramide 2 24C yeast specific -> Ceramide 2 Phytosphingosinen C240 + H + 1D myo Inositol 1 phosphate in the cytosol. inositol phosphorylceramide ceramide 2 24C phospholipase C, encoded by ISC1 [YER019W].
- Hexacosanoyl CoA n C260CoA + Phytosphingosine -> Ceramide 2 Phytosphingosinen C260 + CoA + H in the cytosol. Ceramide 2 synthase 26C, encoded by LAC1 [YKL008C] or LAG1 [YHL003C].
- Ceramide 2 Phytosphingosinen C260 + H + Nicotinamide adenine dinucleotide phosphate reduced + O2 -> Ceramide 3 Phytosphingosinen C260OH + H2O + NADP+ in the cytosol. Ceramide 3 synthase 26C, encoded by SCS7 [YMR272C].
- Ceramide 3 Phytosphingosinen C260OH + 0.01 phosphatidyl 1D myo inositol yeast specific -> 0.01 1 2 Diacylglycerol yeast specific + 0.01 Inositol phosphorylceramide ceramide 3 26C yeast specific in the cytosol. Inositol phosphorylceramide synthase ceramide 3 26C yeast specific, encoded by AUR1 [YKL004W].
- H2O + 0.01 Inositol phosphorylceramide ceramide 3 26C yeast specific -> Ceramide 3 Phytosphingosinen C260OH + H + 1D myo Inositol 1 phosphate in the cytosol. inositol phosphorylceramide ceramide 3 26C phospholipase C, encoded by ISC1 [YER019W].
- GDP D mannose + 0.01 Inositol phosphorylceramide ceramide 3 26C yeast specific -> GDP + H + 0.01 mannose inositol phosphorylceramide ceramide 3 26C in the cytosol. mannose inositol phosphorylceramide synthase ceramide 3 26C yeast specific, encoded by (CSG2 [YBR036C] and SUR1 [YPL057C]) or (CSG2 [YBR036C] and CSH1 [YBR161W]).
- 0.01 mannose inositol phosphorylceramide ceramide 3 26C + 0.01 phosphatidyl 1D myo inositol yeast specific -> 0.01 1 2 Diacylglycerol yeast specific + 0.01 mannose inositol P 2 ceramide ceramide 3 26C yeast specific in the cytosol. mannose inositol P 2 ceramide synthase ceramide 3 26C yeast specific, encoded by IPT1 [YDR072C].
- H2O + 0.01 mannose inositol P 2 ceramide ceramide 3 26C yeast specific -> Ceramide 3 Phytosphingosinen C260OH + H + Mannose inositol P 2 in the cytosol. Mannose inositol P 2 ceramide ceramide 3 26C phospholipase C, encoded by ISC1 [YER019W].
- H2O + 0.01 mannose inositol phosphorylceramide ceramide 3 26C -> Ceramide 3 Phytosphingosinen C260OH + H + mannose 1D myo Inositol 1 phosphate in the cytosol. Mannose inositol phosphorylceramide ceramide 3 26C phospholipase C, encoded by ISC1 [YER019W].
- Ceramide 2 Phytosphingosinen C260 + 0.01 phosphatidyl 1D myo inositol yeast specific -> 0.01 1 2 Diacylglycerol yeast specific + 0.01 Inositol phosphorylceramide ceramide 2 26C yeast specific in the cytosol. Inositol phosphoryceramide synthase ceramide 2 26C yeast specific, encoded by AUR1 [YKL004W].
- H2O + 0.01 Inositol phosphorylceramide ceramide 2 26C yeast specific -> Ceramide 2 Phytosphingosinen C260 + H + 1D myo Inositol 1 phosphate in the cytosol. inositol phosphorylceramide ceramide 2 26C phospholipase C, encoded by ISC1 [YER019W].
- GDP D mannose + 0.01 Inositol phosphorylceramide ceramide 2 26C yeast specific -> GDP + H + 0.01 mannose inositol phosphorylceramide ceramide 2 26C yeast specific in the cytosol. mannose inositol phosphorylceramide synthase ceramide 2 26C yeast specific, encoded by (CSG2 [YBR036C] and SUR1 [YPL057C]) or (CSG2 [YBR036C] and CSH1 [YBR161W]).
- H2O + 0.01 mannose inositol phosphorylceramide ceramide 2 26C yeast specific -> Ceramide 2 Phytosphingosinen C260 + H + mannose 1D myo Inositol 1 phosphate in the cytosol. Mannose inositol phosphorylceramide ceramide 2 26C phospholipase C, encoded by ISC1 [YER019W].
- 0.01 mannose inositol phosphorylceramide ceramide 2 26C yeast specific + 0.01 phosphatidyl 1D myo inositol yeast specific -> 0.01 1 2 Diacylglycerol yeast specific + 0.01 mannose inositol P 2 ceramide ceramide 2 26C yeast specific in the cytosol. mannose inositol P 2 ceramide synthase ceramide 2 24C yeast specific, encoded by IPT1 [YDR072C].
- H2O + 0.01 mannose inositol P 2 ceramide ceramide 2 26C yeast specific -> Ceramide 2 Phytosphingosinen C260 + H + Mannose inositol P 2 in the cytosol. Mannose inositol P 2 ceramide ceramide 2 26C phospholipase C, encoded by ISC1 [YER019W].
- ATP + Phytosphingosine -> ADP + H + Phytosphingosine 1 phosphate in the cytosol. sphingolipid long chain base kinase phytosphingosine (EC 2.7.1.91), encoded by LCB4 [YOR171C] or LCB5 [YLR260W].
- Phytosphingosine 1 phosphate -> 2 Hydroxy hexadecanal + Ethanolamine phosphate in the cytosol. phytosphingosine phosphate lyase (EC 4.1.2.27), encoded by DPL1 [YDR294C].
- ATP + Sphinganine -> ADP + H + Sphinganine 1 phosphate in the cytosol. sphingolipid long chain base kinase sphinganine (EC 2.7.1.91), encoded by LCB5 [YLR260W] or LCB4 [YOR171C].
- Sphinganine 1 phosphate -> Ethanolamine phosphate + Hexadecanal in the cytosol. sphinganine phosphate lyase (EC 4.1.2.27), encoded by DPL1 [YDR294C].
- H2O + Sphinganine 1 phosphate -> Phosphate + Sphinganine in the endoplasmic_Reticulum. sphingoid base phosphate phosphatase sphinganine 1 phosphatase endoplasmic reticulum (EC 3.1.3, 3.1.3.-, 3.1.3.4), encoded by LCB3 [YJL134W] or YSR3 [YKR053C].